LPL_AU2 (Devlin-Moyer/macaw): map00650
Organism: Lactiplantibacillus plantarum WCFS1
17 reactions and 26 genes.

reaction | equation | compartment | EC | gene rule | PMID
ACOAD1: Acyl-CoA dehydrogenase (butanoyl-CoA) | H+ + Crotonoyl-CoA + NADH <=> Butanoyl-CoA + NAD+ | cytosol | 1.3.1.44, 1.3.1.9, 1.3.99.2 | lp_0163 | -
PBUTT: Phosphate butyryltransferase | Butanoyl-CoA + Phosphate <=> CoA + Butanoyl phosphate | cytosol | 2.3.1.19 | lp_0807 | -
BTCOARx: Butyryl-coA reductase (NADH) | NADH + Butanoyl-CoA + H+ <=> CoA + NAD+ + Butanal C4H8O | cytosol | 1.2.1.10, 1.2.1.57, 1.2.1.87 | lp_3662 | -
BTDD_RR: R R  butanediol dehydrogenase | NAD+ + R R 2 3 Butanediol C4H10O2 <=> H+ + NADH + R Acetoin C4H8O2 | cytosol | 1.1.1.4 | lp_3545 | -
PFL: Pyruvate formate lyase | CoA + Pyruvate => Acetyl-CoA + Formate | cytosol | 2.3.1.54 | lp_3313 and lp_3314 | -
ACALD: Acetaldehyde dehydrogenase (acetylating) | Acetaldehyde + CoA + NAD+ <=> Acetyl-CoA + H+ + NADH | cytosol | 1.2.1.10 | lp_3662 | -
HMGCOAS: Hydroxymethylglutaryl CoA synthase | CoA + H+ + Hydroxymethylglutaryl CoA C27H39N7O20P3S <=> Acetoacetyl-CoA + Acetyl-CoA + H2O | cytosol | 2.3.3.10 | lp_2067 | -
ASP1DC: Aspartate 1-decarboxylase | H+ + L-Aspartate => Beta-Alanine + CO2 | cytosol | 4.1.1.11, 4.1.1.15 | lp_0579 | -
ACHBS: 2-aceto-2-hydroxybutanoate synthase | 2-Oxobutanoate + H+ + Pyruvate => CO2 + (S)-2-Aceto-2-hydroxybutanoate | cytosol | 2.2.1.6 | lp_1005 | -
ACOAD2: Acyl-CoA dehydrogenase (hexanoyl-CoA) | H+ + Trans-Hex-2-enoyl-CoA + NADH => NAD+ + Hexanoyl-CoA (n-C6:0CoA) | cytosol | 1.3.1.44 | lp_0163 | -
ACLS: Acetolactate synthase | H+ + 2 Pyruvate => (S)-2-Acetolactate + CO2 | cytosol | 2.2.1.6 | (lp_0852) or (lp_3589) or (lp_3587) or (lp_0849) or (lp_2629) or (lp_1005) | -
ACLDC: Acetolactate decarboxylase | (S)-2-Acetolactate + H+ => R Acetoin C4H8O2 + CO2 | cytosol | 4.1.1.5 | lp_2030 | -
GLUDC: Glutamate Decarboxylase | L-Glutamate + H+ => 4-Aminobutanoate + CO2 | cytosol | 4.1.1.15 | lp_3420 | -
ABTA: 4-aminobutyrate transaminase | 2-Oxoglutarate + 4-Aminobutanoate => Succinic semialdehyde + L-Glutamate | cytosol | 2.6.1.19 | lp_1721 | -
SSALx: Succinate-semialdehyde dehydrogenase (NAD) | H2O + NAD+ + Succinic semialdehyde => NADH + Succinate + 2 H+ | cytosol | 1.2.1.16, 1.2.1.24 | lp_2548 | -
SUCD1: Succinate dehydrogenase | FAD + Succinate <=> FADH2 + Fumarate | cytosol | 1.3.5.1 | (lp_2733) or (lp_0952) or (lp_0055) or (lp_2732) or (lp_3491) or (lp_1425) or (lp_1424) | -
SSALy: Succinate-semialdehyde dehydrogenase (NADP) | H2O + NADP+ + Succinic semialdehyde => NADPH + Succinate + 2 H+ | cytosol | 1.2.1.16, 1.2.1.79 | lp_3092 | -